Oxidative Phosphorylation in an organism or community that the file does not name
Subsystem of P3_F8 (Mvgnu/glyclact), a genome-scale metabolic model of an organism or community that the file does not name. It holds 39 reactions and 66 genes.
The model file names no subsystems; reactions are grouped by the subsystem or pathway that their identifiers have in BiGG, VMH, KEGG or MetaCyc, so a group may be only a fragment of its pathway.

1. ATP synthase (four protons for one ATP) (periplasm), EC 3.6.3.14
   ADP [cytosol] + 4 H+ [periplasm] + Phosphate [cytosol] <-> ATP [cytosol] + H2O [cytosol] + 3 H+ [cytosol]
   Genes: (PALJNNCD_03385 and PALJNNCD_03386 and PALJNNCD_03387 and PALJNNCD_03388 and PALJNNCD_03389 and PALJNNCD_03390 and PALJNNCD_03391 and PALJNNCD_03392) or (PALJNNCD_03384 and PALJNNCD_03385 and PALJNNCD_03386 and PALJNNCD_03387 and PALJNNCD_03388 and PALJNNCD_03389 and PALJNNCD_03390 and PALJNNCD_03391 and PALJNNCD_03392)

2. Calcium transport via ABC system, EC 3.6.3.8
   ATP [cytosol] + Calcium [extracellular space] + H2O [cytosol] -> ADP [cytosol] + Calcium [cytosol] + H+ [cytosol] + Phosphate [cytosol]

3. Cytochrome oxidase bd (ubiquinol-8: 2 protons) (periplasm)
   2 H+ [cytosol] + 0.5 O2 [cytosol] + Ubiquinol-8 [cytosol] -> H2O [cytosol] + 2 H+ [periplasm] + Ubiquinone-8 [cytosol]
   Genes: (PALJNNCD_00113 and PALJNNCD_00114) or (PALJNNCD_01239 and PALJNNCD_01240) or (PALJNNCD_01238 and PALJNNCD_01239 and PALJNNCD_01240)

4. Cytochrome oxidase bo3 (ubiquinol-8: 4 protons) (periplasm)
   4 H+ [cytosol] + 0.5 O2 [cytosol] + Ubiquinol-8 [cytosol] -> H2O [cytosol] + 4 H+ [periplasm] + Ubiquinone-8 [cytosol]
   Genes: (PALJNNCD_00700 and PALJNNCD_00701) or (PALJNNCD_00699 and PALJNNCD_00700 and PALJNNCD_00701) or (PALJNNCD_00699 and PALJNNCD_00700 and PALJNNCD_00701 and PALJNNCD_00702)

5. Glycerol-3-phosphate dehydrogenase (ubiquinone-8)
   Glycerol 3-phosphate + Ubiquinone-8 -> Dihydroxyacetone phosphate + Ubiquinol-8  (cytosol)
   Genes: PALJNNCD_02469

6. Glucose dehydrogenase (ubiquinone-8 as acceptor) (periplasm)
   D-Glucose [periplasm] + H2O [periplasm] + Ubiquinone-8 [cytosol] -> D-Gluconate [periplasm] + H+ [periplasm] + Ubiquinol-8 [cytosol]
   Genes: PALJNNCD_00348

7. D-lactate dehydrogenase
   D-Lactate + Ubiquinone-8 -> Pyruvate + Ubiquinol-8  (cytosol)
   Genes: PALJNNCD_04061

8. Pyruvate oxidase
   H2O + Pyruvate + Ubiquinone-8 -> Acetate + CO2 + Ubiquinol-8  (cytosol)
   Genes: PALJNNCD_03135

9. L-Lactate dehydrogenase (ubiquinone), EC 1.1.2.3
   L-Lactate + Ubiquinone-8 -> Pyruvate + Ubiquinol-8  (cytosol)
   Genes: PALJNNCD_03016

10. NADH dehydrogenase (ubiquinone-8 & 3 protons) (periplasm), EC 1.6.5.3
   4 H+ [cytosol] + NADH [cytosol] + Ubiquinone-8 [cytosol] -> 3 H+ [periplasm] + NAD+ [cytosol] + Ubiquinol-8 [cytosol]
   Genes: (PALJNNCD_04183 and PALJNNCD_04184 and PALJNNCD_04185 and PALJNNCD_04186 and PALJNNCD_04187 and PALJNNCD_04190 and PALJNNCD_04191 and PALJNNCD_04192 and PALJNNCD_04193 and PALJNNCD_04194 and PALJNNCD_04195) or (PALJNNCD_04183 and PALJNNCD_04184 and PALJNNCD_04185 and PALJNNCD_04186 and PALJNNCD_04187 and PALJNNCD_04189 and PALJNNCD_04190 and PALJNNCD_04191 and PALJNNCD_04192 and PALJNNCD_04193 and PALJNNCD_04194 and PALJNNCD_04195) or (PALJNNCD_04184 and PALJNNCD_04185 and PALJNNCD_04186 and PALJNNCD_04187 and PALJNNCD_04189 and PALJNNCD_04190 and PALJNNCD_04191 and PALJNNCD_04192 and PALJNNCD_04193 and PALJNNCD_04194 and PALJNNCD_04195 and PALJNNCD_04196) or (PALJNNCD_04183 and PALJNNCD_04184 and PALJNNCD_04185 and PALJNNCD_04186 and PALJNNCD_04187 and PALJNNCD_04189 and PALJNNCD_04190 and PALJNNCD_04191 and PALJNNCD_04192 and PALJNNCD_04193 and PALJNNCD_04194 and PALJNNCD_04195 and PALJNNCD_04196)

11. NADH dehydrogenase (ubiquinone-8 )
   H+ + NADH + Ubiquinone-8 -> NAD+ + Ubiquinol-8  (cytosol)
   Genes: PALJNNCD_00229 or PALJNNCD_02030 or PALJNNCD_02308 or PALJNNCD_02591 or PALJNNCD_03402

12. NADPH Quinone Reductase (Ubiquinone-8)
   H+ + NADPH + Ubiquinone-8 -> NADP+ + Ubiquinol-8  (cytosol)
   Genes: PALJNNCD_00229 or PALJNNCD_00894 or PALJNNCD_00984

13. NAD transhydrogenase, EC 1.6.1.1, 1.6.1.2, 1.6.1.3
   NAD+ + NADPH -> NADH + NADP+  (cytosol)
   Genes: PALJNNCD_03625 or (PALJNNCD_04413 and PALJNNCD_04414)

14. Nitrate reductase (Ubiquinol-8) (periplasm)
   2 H+ [cytosol] + Nitrate [cytosol] + Ubiquinol-8 [cytosol] -> H2O [cytosol] + 2 H+ [periplasm] + Nitrite [cytosol] + Ubiquinone-8 [cytosol]
   Genes: (PALJNNCD_04104 and PALJNNCD_04105) or (PALJNNCD_04104 and PALJNNCD_04105 and PALJNNCD_04107) or (PALJNNCD_04104 and PALJNNCD_04105 and PALJNNCD_04106 and PALJNNCD_04107)

15. Nitrite Reductase (NADH), EC 1.7.1.15, 1.7.1.4
   5 H+ + 3 NADH + Nitrite -> 2 H2O + 3 NAD+ + Ammonium  (cytosol)
   Genes: PALJNNCD_02418 and PALJNNCD_02419

16. Polyphosphate kinase
   ATP + Phosphate -> ADP + Diphosphate  (cytosol)
   Genes: PALJNNCD_00510

17. Polyphosphate kinase
   ATP + Diphosphate -> ADP + Inorganic triphosphate  (cytosol)
   Genes: PALJNNCD_00510

18. Quinol monooxygenase (Ubiquinol-8)
   2 O2 + Ubiquinol-8 -> 2 H+ + 2 Superoxide anion + Ubiquinone-8  (cytosol)
   Genes: PALJNNCD_00983

19. Succinate dehydrogenase (irreversible)
   Ubiquinone-8 + Succinate -> Fumarate + Ubiquinol-8  (cytosol)
   Genes: (PALJNNCD_01245 and PALJNNCD_01246) or (PALJNNCD_01245 and PALJNNCD_01246 and PALJNNCD_01247 and PALJNNCD_01248)

20. Tetrathionate Dehydrogenase ubiquinone 8  periplasm
   Ubiquinol-8 [cytosol] + Tetrathionate [periplasm] -> 2 H+ [periplasm] + Ubiquinone-8 [cytosol] + 2 Thiosulfate [periplasm]

21. Thiosulfate Dehydrogenase Demethylmenaquinol 8  periplasm
   2-Demethylmenaquinol 8 [cytosol] + 2 H+ [periplasm] + Thiosulfate [periplasm] -> 2-Demethylmenaquinone 8 [cytosol] + Hydrogen sulfide [periplasm] + 2 H+ [cytosol] + Sulfite [periplasm]

22. NADH dehydrogenase (demethylmenaquinone-8 & 3 protons) (periplasm), EC 1.6.5.3
   2-Demethylmenaquinone 8 [cytosol] + 4 H+ [cytosol] + NADH [cytosol] -> 2-Demethylmenaquinol 8 [cytosol] + 3 H+ [periplasm] + NAD+ [cytosol]
   Genes: (PALJNNCD_04183 and PALJNNCD_04184 and PALJNNCD_04185 and PALJNNCD_04186 and PALJNNCD_04187 and PALJNNCD_04190 and PALJNNCD_04191 and PALJNNCD_04192 and PALJNNCD_04193 and PALJNNCD_04194 and PALJNNCD_04195) or (PALJNNCD_04183 and PALJNNCD_04184 and PALJNNCD_04185 and PALJNNCD_04186 and PALJNNCD_04187 and PALJNNCD_04189 and PALJNNCD_04190 and PALJNNCD_04191 and PALJNNCD_04192 and PALJNNCD_04193 and PALJNNCD_04194 and PALJNNCD_04195) or (PALJNNCD_04184 and PALJNNCD_04185 and PALJNNCD_04186 and PALJNNCD_04187 and PALJNNCD_04189 and PALJNNCD_04190 and PALJNNCD_04191 and PALJNNCD_04192 and PALJNNCD_04193 and PALJNNCD_04194 and PALJNNCD_04195 and PALJNNCD_04196) or (PALJNNCD_04183 and PALJNNCD_04184 and PALJNNCD_04185 and PALJNNCD_04186 and PALJNNCD_04187 and PALJNNCD_04189 and PALJNNCD_04190 and PALJNNCD_04191 and PALJNNCD_04192 and PALJNNCD_04193 and PALJNNCD_04194 and PALJNNCD_04195 and PALJNNCD_04196)

23. Dimethyl sulfoxide reductase (Demethylmenaquinol 8) (periplasm)
   2-Demethylmenaquinol 8 [cytosol] + Dimethyl sulfoxide [periplasm] -> 2-Demethylmenaquinone 8 [cytosol] + Dimethyl sulfide [periplasm] + H2O [periplasm]
   Genes: PALJNNCD_03155 and PALJNNCD_03156

24. NADH dehydrogenase (demethylmenaquinone-8 & 0 protons)
   2-Demethylmenaquinone 8 + H+ + NADH -> 2-Demethylmenaquinol 8 + NAD+  (cytosol)
   Genes: PALJNNCD_02030 or PALJNNCD_02308 or PALJNNCD_02591 or PALJNNCD_03402

25. Trimethylamine N-oxide reductase (demethylmenaquinol 8) (periplasm)
   2-Demethylmenaquinol 8 [cytosol] + H+ [periplasm] + Trimethylamine N-oxide [periplasm] -> 2-Demethylmenaquinone 8 [cytosol] + H2O [periplasm] + Trimethylamine [periplasm]

26. NADPH Quinone Reductase (2-Demethylmenaquinone-8)
   2-Demethylmenaquinone 8 + H+ + NADPH -> 2-Demethylmenaquinol 8 + NADP+  (cytosol)
   Genes: PALJNNCD_00984

27. NAD(P) transhydrogenase (periplasm), EC 1.6.1.1
   2 H+ [periplasm] + NADH [cytosol] + NADP+ [cytosol] -> 2 H+ [cytosol] + NAD+ [cytosol] + NADPH [cytosol]
   Genes: PALJNNCD_04413 and PALJNNCD_04414

28. Thioredoxin reductase (NADPH), EC 1.6.4.5, 1.8.1.9
   H+ + NADPH + Oxidized thioredoxin -> NADP+ + Reduced thioredoxin  (cytosol)
   Genes: PALJNNCD_00623 or PALJNNCD_00849 or PALJNNCD_03866 or (PALJNNCD_00849 and PALJNNCD_03148) or (PALJNNCD_03148 and PALJNNCD_04447)

29. Crotonobetainyl-CoA: carnitine CoA transferase, EC 2.8.3.21
   L-Carnitine + Crotonobetainyl-CoA <-> L-Carnitinyl-CoA + Crotonobetaine  (cytosol)

30. Carnityl-CoA dehydratse, EC 4.2.1.149
   L-Carnitinyl-CoA <-> Crotonobetainyl-CoA + H2O  (cytosol)

31. Cytochrome oxidase bd (menaquinol-8: 2 protons) (periplasm)
   2 H+ [cytosol] + Menaquinol 8 [cytosol] + 0.5 O2 [cytosol] -> H2O [cytosol] + 2 H+ [periplasm] + Menaquinone 8 [cytosol]
   Genes: PALJNNCD_01239 and PALJNNCD_01240

32. L-Lactate dehydrogenase (menaquinone), EC 1.1.2.3
   L-Lactate + Menaquinone 8 -> Menaquinol 8 + Pyruvate  (cytosol)
   Genes: PALJNNCD_03016

33. Dimethyl sulfoxide reductase (Menaquinol 8) (periplasm)
   Dimethyl sulfoxide [periplasm] + Menaquinol 8 [cytosol] -> Dimethyl sulfide [periplasm] + H2O [periplasm] + Menaquinone 8 [cytosol]
   Genes: (PALJNNCD_03154 and PALJNNCD_03156) or (PALJNNCD_03155 and PALJNNCD_03156)

34. NADH dehydrogenase (menaquinone-8 & 0 protons)
   H+ + Menaquinone 8 + NADH -> Menaquinol 8 + NAD+  (cytosol)
   Genes: PALJNNCD_02030 or PALJNNCD_02308 or PALJNNCD_02591 or PALJNNCD_03402

35. Nitrate reductase (Menaquinol-8) (periplasm)
   2 H+ [cytosol] + Menaquinol 8 [cytosol] + Nitrate [cytosol] -> H2O [cytosol] + 2 H+ [periplasm] + Menaquinone 8 [cytosol] + Nitrite [cytosol]
   Genes: (PALJNNCD_04104 and PALJNNCD_04105) or (PALJNNCD_04104 and PALJNNCD_04105 and PALJNNCD_04107) or (PALJNNCD_04104 and PALJNNCD_04105 and PALJNNCD_04106 and PALJNNCD_04107)

36. NADH dehydrogenase (menaquinone-8 & 3 protons) (periplasm), EC 1.6.5.3
   4 H+ [cytosol] + Menaquinone 8 [cytosol] + NADH [cytosol] -> 3 H+ [periplasm] + Menaquinol 8 [cytosol] + NAD+ [cytosol]
   Genes: (PALJNNCD_04183 and PALJNNCD_04184 and PALJNNCD_04185 and PALJNNCD_04186 and PALJNNCD_04187 and PALJNNCD_04190 and PALJNNCD_04191 and PALJNNCD_04192 and PALJNNCD_04193 and PALJNNCD_04194 and PALJNNCD_04195) or (PALJNNCD_04183 and PALJNNCD_04184 and PALJNNCD_04185 and PALJNNCD_04186 and PALJNNCD_04187 and PALJNNCD_04189 and PALJNNCD_04190 and PALJNNCD_04191 and PALJNNCD_04192 and PALJNNCD_04193 and PALJNNCD_04194 and PALJNNCD_04195) or (PALJNNCD_04184 and PALJNNCD_04185 and PALJNNCD_04186 and PALJNNCD_04187 and PALJNNCD_04189 and PALJNNCD_04190 and PALJNNCD_04191 and PALJNNCD_04192 and PALJNNCD_04193 and PALJNNCD_04194 and PALJNNCD_04195 and PALJNNCD_04196) or (PALJNNCD_04183 and PALJNNCD_04184 and PALJNNCD_04185 and PALJNNCD_04186 and PALJNNCD_04187 and PALJNNCD_04189 and PALJNNCD_04190 and PALJNNCD_04191 and PALJNNCD_04192 and PALJNNCD_04193 and PALJNNCD_04194 and PALJNNCD_04195 and PALJNNCD_04196)

37. Quinol monooxygenase (menaquinol 8)
   Menaquinol 8 + 2 O2 -> 2 H+ + Menaquinone 8 + 2 Superoxide anion  (cytosol)
   Genes: PALJNNCD_00983

38. NADPH Quinone Reductase (Menaquinone-8)
   H+ + Menaquinone 8 + NADPH -> Menaquinol 8 + NADP+  (cytosol)
   Genes: PALJNNCD_00984

39. Trithionate Reductase
   Menaquinol 8 [cytosol] + Trithionate [periplasm] -> 4 H+ [cytosol] + Menaquinone 8 [cytosol] + Sulfite [periplasm] + Thiosulfate [periplasm]

Genes: PALJNNCD_03385, PALJNNCD_03386, PALJNNCD_03387, PALJNNCD_03388, PALJNNCD_03389, PALJNNCD_03390, PALJNNCD_03391, PALJNNCD_03392, PALJNNCD_03384, PALJNNCD_01239, PALJNNCD_01240, PALJNNCD_00113, PALJNNCD_00114, PALJNNCD_01238, PALJNNCD_00700, PALJNNCD_00701, PALJNNCD_00699, PALJNNCD_00702, PALJNNCD_03154, PALJNNCD_03156, PALJNNCD_03155, PALJNNCD_02469, PALJNNCD_00348, PALJNNCD_04061, PALJNNCD_03016, PALJNNCD_02030, PALJNNCD_02308, PALJNNCD_02591, PALJNNCD_03402, PALJNNCD_04183, PALJNNCD_04184, PALJNNCD_04185, PALJNNCD_04186, PALJNNCD_04187, PALJNNCD_04190, PALJNNCD_04191, PALJNNCD_04192, PALJNNCD_04193, PALJNNCD_04194, PALJNNCD_04195, PALJNNCD_04189, PALJNNCD_04196, PALJNNCD_00229, PALJNNCD_00894, PALJNNCD_00984, PALJNNCD_03625, PALJNNCD_04413, PALJNNCD_04414, PALJNNCD_04104, PALJNNCD_04105, PALJNNCD_04107, PALJNNCD_04106, PALJNNCD_02418, PALJNNCD_02419, PALJNNCD_03135, PALJNNCD_00510, PALJNNCD_00983, PALJNNCD_01245, PALJNNCD_01246, PALJNNCD_01247, PALJNNCD_01248, PALJNNCD_00623, PALJNNCD_00849, PALJNNCD_03866, PALJNNCD_03148, PALJNNCD_04447